iEcDH1_1363 (pascalaldo/bigg_models_data): Transport
Organism: an organism or community that the file does not name
25 reactions and 23 genes.
The model file names no subsystems; reactions are grouped by the subsystem or pathway that their identifiers have in BiGG, VMH, KEGG or MetaCyc, so a group may be only a fragment of its pathway.

reaction | equation | compartment | EC | gene rule | PMID
adenosine transport in via proton symport, reversible (periplasm) | Adenosine [periplasm] + H+ [periplasm] ⇌ Adenosine [cytosol] + H+ [cytosol] | several | - | EcDH1_1256 | -
D-lactate transport via diffusion (extracellular to periplasm) | D-Lactate [extracellular space] ⇌ D-Lactate [periplasm] | several | - | EcDH1_3366 or EcDH1_2714 or EcDH1_2269 or EcDH1_1443 | -
D-lactate transport via proton symport (periplasm) | H+ [periplasm] + D-Lactate [periplasm] ⇌ H+ [cytosol] + D-Lactate [cytosol] | several | - | EcDH1_0102 or EcDH1_0722 | -
DsbA protein reoxidation reaction (aerobic) | periplasmic protein disulfide isomerase I (reduced) [periplasm] + Ubiquinone-8 [cytosol] → periplasmic protein disulfide isomerase I (oxidized) [periplasm] + Ubiquinol-8 [cytosol] | several | - | EcDH1_4126 and EcDH1_2463 | -
DsbA protein reoxidation reaction (anaerobic) | periplasmic protein disulfide isomerase I (reduced) [periplasm] + Menaquinone 8 [cytosol] → periplasmic protein disulfide isomerase I (oxidized) [periplasm] + Menaquinol 8 [cytosol] | several | - | EcDH1_4126 and EcDH1_2463 | -
D-glucose transport via diffusion (extracellular to periplasm) irreversible | D-Glucose [extracellular space] → D-Glucose [periplasm] | several | - | EcDH1_3959 | -
inosine transport in via proton symport, reversible (periplasm) | H+ [periplasm] + Inosine [periplasm] ⇌ H+ [cytosol] + Inosine [cytosol] | several | - | EcDH1_1256 | -
L-lactate transport via diffusion (extracellular to periplasm) | L-Lactate [extracellular space] ⇌ L-Lactate [periplasm] | several | - | EcDH1_2714 or EcDH1_2269 or EcDH1_1443 or EcDH1_3366 | -
L-lactate reversible transport via proton symport (periplasm) | H+ [periplasm] + L-Lactate [periplasm] ⇌ H+ [cytosol] + L-Lactate [cytosol] | several | - | EcDH1_0102 or EcDH1_0722 | -
Enterobactin secretion | Enterochelin [periplasm] + H+ [periplasm] → Enterochelin [extracellular space] + H+ [cytosol] | several | - | EcDH1_0665 | -
Octadecenoate transport via proton symport | H+ [periplasm] + octadecenoate (n-C18:1) [periplasm] → H+ [cytosol] + octadecenoate (n-C18:1) [cytosol] | several | - | EcDH1_1311 | -
betaine (glycine betaine) transport in/out via proton symport | Glycine betaine [periplasm] + H+ [periplasm] ⇌ Glycine betaine [cytosol] + H+ [cytosol] | several | - | EcDH1_3881 | -
Hexadecanoate transport via proton symport | H+ [periplasm] + Hexadecanoate (n-C16:0) [periplasm] → H+ [cytosol] + Hexadecanoate (n-C16:0) [cytosol] | several | - | EcDH1_1313 | -
1-deoxy-d-xyluose transport | 1-deoxy-D-xylulose [extracellular space] ⇌ 1-deoxy-D-xylulose [periplasm] | several | - | EcDH1_3366 or EcDH1_2269 or EcDH1_1443 | -
Chitobiose transport via PTS | Chitobiose [periplasm] + Phosphoenolpyruvate [cytosol] → chitobiose-6-phosphate [cytosol] + Pyruvate [cytosol] | several | - | EcDH1_1906 and EcDH1_1904 and EcDH1_1905 and EcDH1_1246 and EcDH1_1245 | - Closed in the default model.
Nicotinamide riboside transport | N-Ribosylnicotinamide [periplasm] → N-Ribosylnicotinamide [cytosol] | several | - | EcDH1_2891 | -
Octadecanoate transport via proton symport | H+ [periplasm] + octadecanoate (n-C18:0) [periplasm] → H+ [cytosol] + octadecanoate (n-C18:0) [cytosol] | several | - | EcDH1_1311 | -
L-gulonate transport | L-gulonate [extracellular space] ⇌ L-gulonate [periplasm] | several | - | EcDH1_3366 or EcDH1_2269 or EcDH1_1443 | -
Tetradecanoate transport via proton symport | H+ [periplasm] + tetradecanoate (n-C14:0) [periplasm] → H+ [cytosol] + tetradecanoate (n-C14:0) [cytosol] | several | - | EcDH1_1310 | -
Dodecanoate transport via proton symport | Dodecanoate (n-C12:0) [periplasm] + H+ [periplasm] → Dodecanoate (n-C12:0) [cytosol] + H+ [cytosol] | several | - | EcDH1_1310 | -
myo-inositol transport | H+ [periplasm] + myo-Inositol [periplasm] → H+ [cytosol] + myo-Inositol [cytosol] | several | - | - | -
tricarballylate transport into periplasm | tricarballylate [extracellular space] → tricarballylate [periplasm] | several | - | - | -
L-leucine transport in via sodium symport | L-Leucine [periplasm] + Sodium [periplasm] ⇌ L-Leucine [cytosol] + Sodium [cytosol] | several | - | EcDH1_3208 | -
4-hydroxy-L-threonine transport | 4-Hydroxy-L-threonine [extracellular space] ⇌ 4-Hydroxy-L-threonine [periplasm] | several | - | EcDH1_3366 or EcDH1_2269 or EcDH1_1443 | -
agmatine/putrescine antiporter (periplasm) | Agmatine [periplasm] + Putrescine [cytosol] ⇌ Agmatine [cytosol] + Putrescine [periplasm] | several | - | EcDH1_3053 | -